A KEGG organism pathway
Organism: Amycolatopsis mediterranei RB (Prokaryotes > Bacteria > Actinomycetota > Amycolatopsis)
The steps and any description are KEGG's general ones. This genome's genes are matched to them by orthology.

Reactions
L-Glutamate => L-Glutamyl 5-phosphate. ATP + L-Glutamate <=> ADP + L-Glutamyl 5-phosphate (R00239, EC 2.7.2.11). Catalysed by glutamate 5-kinase: proB (B737_6604).
L-Glutamyl 5-phosphate => L-Glutamate 5-semialdehyde. L-Glutamate 5-semialdehyde + Orthophosphate + NADP+ <=> L-Glutamyl 5-phosphate + NADPH + H+ (R03313, EC 1.2.1.41). Catalysed by glutamate-5-semialdehyde dehydrogenase: proA (B737_6966).

Name of this pathway: Carbapenem biosynthesis - Amycolatopsis mediterranei RB
KEGG pathway amz00332
Class: Metabolism > Biosynthesis of other secondary metabolites

Carbapenems are broad-spectrum beta-lactam antibiotics, which are often considered as the antibiotics of last resort. A naturally occurring carbapenem, thienamycin, was first discovered in Streptomyces cattleya. This diagram shows how a simple carbapenem, carbapenem-3-carboxylate, is synthesized from malonyl-CoA and pyrroline-5-carboxylate. For structurally complex carbapenems, such as thienamycin, olivanic acid, epi-thienamycin and carbapenems of the OA-6129 group, uncertainty remains about the mechanism and timing for the inversion of the C-5 carbapenam bridgehead, the desaturation of the C-2/C-3 bond and the attachment of the C-2 and C-6 side chains.
